One subsystem of SRR9205964.asm1 (Gibbons-Lab/2021_microbiome_course_data), a genome-scale metabolic model of an organism or community that the file does not name: 3 reactions and 2 genes.
The model file names no subsystems; reactions are grouped by the subsystem or pathway that their identifiers have in BiGG, VMH, KEGG or MetaCyc, so a group may be only a fragment of its pathway.

reaction | equation | compartment | EC | gene rule | PMID
Acetate CoA ligase AMP-forming | Acetate + ATP -> Acetyl adenylate + Diphosphate | cytosol | - | k141_6_93 | -
Acetyl adenylate CoA ligase AMP-forming | Acetyl adenylate + Coenzyme A <-> Acetyl-CoA + AMP | cytosol | - | k141_6_93 | -
Aldose 1-epimerase | Alpha D-glucose <-> D-Glucose | cytosol | 5.1.3.3 | k141_52_22 | -

Genes: k141_6_93, k141_52_22

Subsystem: Carbohydrate Metabolism